One subsystem of Bifidobacterium longum infantis ATCC 15697 (SysBioengLab/iLR578), a genome-scale metabolic model of Bifidobacterium longum subsp. infantis: 8 reactions and 4 genes.

- apoprotein + Coenzyme A => acyl carrier protein + proton + adenosine 3,5-bismonophosphate(4-) in the cytosol. acyl-carrier protein synthase (EC 2.7.8.7), no gene assigned.
- 3-methyl-2-oxobutanoate + Water + 5,10-Methylenetetrahydrofolate => 2-Dehydropantoate + 5,6,7,8-Tetrahydrofolate in the cytosol. 3-methyl-2-oxobutanoate hydroxymethyltransferase (EC 2.1.2.11), no gene assigned.
- beta-alanine + ATP + (R)-Pantoate => AMP + proton + (R)-Pantothenate + Diphosphate in the cytosol. pantothenate synthase (EC 6.3.2.1), no gene assigned.
- ATP + (R)-Pantothenate => D-4-Phosphopantothenate + ADP + proton in the cytosol. Pantothenate Kinase (EC 2.7.1.33), encoded by Blon_2014.
- D-4-Phosphopantothenate + CTP + L-cysteine => N-((R)-4-Phosphopantothenoyl)-L-cysteine + CMP + proton + Diphosphate in the cytosol. (R)-4-Phosphopantothenate:L-Cysteine Ligase Ec:6.3.2.5, encoded by Blon_2013.
- N-((R)-4-Phosphopantothenoyl)-L-cysteine + proton => carbon dioxide + Pantetheine 4-phosphate in the cytosol. Phosphopantothenoylcysteine Decarboxylase (EC 4.1.1.36), encoded by Blon_2013.
- ATP + proton + Pantetheine 4-phosphate => Dephospho-CoA + Diphosphate in the cytosol. Phosphopantetheine Adenylyltransferase (Ec 2.7.7.3), encoded by Blon_0404.
- ATP + Dephospho-CoA => ADP + Coenzyme A + proton in the cytosol. Dephospho Coenzyme A Kinase (EC 2.7.1.24), encoded by Blon_1753.

Genes: Blon_1753, Blon_2014, Blon_2013, Blon_0404

Subsystem: CoA synthesis